Cell wall biosynthesis in Streptococcus pneumoniae SPN034183
Subsystem of AGORA2 Streptococcus pneumoniae SPN034183, a genome-scale metabolic model of Streptococcus pneumoniae SPN034183, version 2.01. It holds 51 reactions and 19 genes.

1. CDP-glycerol polyglycerophosphate glycerophosphotransferase (CDPGLYCGPT)
   N-Acetyl-beta-D-mannosaminyl-1,4-N-acetyl-D- glucosaminyldiphosphoundecaprenol + 45 CDPglycerol <=> 45 CMP + 45 H+ + Prenol-45n teichoic acid  (cytosol)

2. D-alanine-polyphosphoribitol ligase (ALAPGPL)
   45 D-alanine + 45 ATP + Prenol-45n teichoic acid => 45 AMP + 45 H2O + 45 Diphosphate + Prenol-45n teichoic acid-alanine substituted  (cytosol)
   Genes: SPN034183_RS10645 and SPN034183_RS10650 and SPN034183_RS10655 and SPN034183_RS10660

3. Teichoic acid D-alanine substituted export (TECAAE)
   Peptidoglycan polymer (n-1 subunits) + Prenol-45n teichoic acid-alanine substituted <=> glycerol teichoic acid (n=45), linked, D-ala substituted + Undecaprenyl phosphate  (cytosol)

4. UDP-N-acetylglucosamine:undecaprenylphosphate N-acetylglucosamine -1-phosphate transferase (ACGAMT), EC 2.7.8.33
   UDP-N-acetyl-alpha-D-glucosamine(2-) + Undecaprenyl phosphate => UMP + Undecaprenyl diphospho N-acetyl-glucosamine  (cytosol)

5. Minor teichoic acid synthesis (n=30) (TECA4S)
   H2O + 30 UDP-N-acetyl-D-galactosamine(2-) + 30 UDPglucose <=> minor teichoic acid (acetylgalactosamine glucose phosphate, n=30) + 30 UDP + 30 UMP  (cytosol)

6. phospho-N-acetylmuramoyl-pentapeptide-transferase (gamma-glutamate) (PAPPT2), EC 2.7.8.13
   UDP-N-acetylmuramoyl-L-alanyl-gamma-D-glutamyl-L-lysyl-D-alanyl-D-alanine + Undecaprenyl phosphate => Undecaprenyl-diphospho-N-acetylmuramoyl-L-alanyl-gamma-D-glutamyl-L-lysyl-D-alanyl-D-alanine + UMP  (cytosol)
   Genes: SPN034183_RS01895

7. UDP-N-acetylglucosamine-N-acetylmuramyl-(pentapeptide)pyrophosphoryl-undecaprenol N-acetylglucosamine transferase (UAGPT2), EC 2.4.1.227
   Undecaprenyl-diphospho-N-acetylmuramoyl-L-alanyl-gamma-D-glutamyl-L-lysyl-D-alanyl-D-alanine + UDP-N-acetyl-alpha-D-glucosamine(2-) => H+ + Undecaprenyl-diphospho-N-acetylmuramoyl-(N-acetylglucosamine)-L-alanyl-gamma-D-glutamyl-L-lysyl-D-alanyl-D-alanine + UDP  (cytosol)
   Genes: SPN034183_RS03390

8. glutamine synthetase (uaaGgla) (GLNSP2), EC 6.3.1.2
   ATP + Ammonium + Undecaprenyl-diphospho-N-acetylmuramoyl-(N-acetylglucosamine)-L-alanyl-gamma-D-glutamyl-L-lysyl-D-alanyl-D-alanine => ADP + H+ + phosphate + Undecaprenyl-diphospho-N-acetylmuramoyl-(N-acetylglucosamine)-L-alanyl-D-isoglutaminyl-L-lysyl-D-alanyl-D-alanine  (cytosol)
   Genes: SPN034183_RS02540

9. phospho-N-acetylmuramoyl-pentapeptide-transferase (meso-2,6-diaminopimelate) (PAPPT3), EC 2.7.8.13
   Undecaprenyl phosphate + UDP-N-acetylmuramoyl-L-alanyl-D-glutamyl-meso-2,6-diaminopimeloyl-D-alanyl-D-alanine => Undecaprenyl-diphospho-N-acetylmuramoyl-L-alanyl-D-glutamyl-meso-2,6-diaminopimeloyl-D-alanyl-D-alanine + UMP  (cytosol)
   Genes: SPN034183_RS01895

10. UDP-N-acetylglucosamine-N-acetylmuramyl-(pentapeptide)pyrophosphoryl-undecaprenol N-acetylglucosamine transferase (UAGPT3), EC 2.4.1.227
   UDP-N-acetyl-alpha-D-glucosamine(2-) + Undecaprenyl-diphospho-N-acetylmuramoyl-L-alanyl-D-glutamyl-meso-2,6-diaminopimeloyl-D-alanyl-D-alanine => H+ + Undecaprenyl-diphospho-N-acetylmuramoyl-(N-acetylglucosamine)-L-ala-D-glu-meso-2,6-diaminopimeloyl-D-ala-D-ala + UDP  (cytosol)
   Genes: SPN034183_RS03390

11. glutamine synthetase (uaagmda) (GLNSP3), EC 6.3.1.2
   ATP + Ammonium + Undecaprenyl-diphospho-N-acetylmuramoyl-(N-acetylglucosamine)-L-ala-D-glu-meso-2,6-diaminopimeloyl-D-ala-D-ala => ADP + H+ + phosphate + Undecaprenyl-diphospho-N-acetylmuramoyl-(N-acetylglucosamine)-L-alanyl-D-glutaminyl-meso-2,6-diaminopimeloyl-D-alanyl-D-alanine  (cytosol)
   Genes: SPN034183_RS02540

12. Peptidoglycan subunit synthesis (PEPGLY)
   Peptidoglycan polymer (n-1 subunits) + H+ + Undecaprenyl-diphospho-N-acetylmuramoyl-(N-acetylglucosamine)-L-ala-D-glu-meso-2,6-diaminopimeloyl-D-ala-D-ala => Peptidoglycan polymer (n subunits) + CO2 + Undecaprenyl diphosphate  (cytosol)
   Genes: SPN034183_RS09775 or SPN034183_RS10285 or SPN034183_RS01990

13. undecaprenyl-diphosphatase (UDCPDP), EC 3.6.1.27
   H2O + Undecaprenyl diphosphate => H+ + phosphate + Undecaprenyl phosphate  (cytosol)

14. Teichoic acid glucose substituted export (TECAGE)
   Peptidoglycan polymer (n-1 subunits) + Prenol-45n teichoic acid-glucose substituted <=> glycerol teichoic acid (n=45), linked, glucose substituted + Undecaprenyl phosphate  (cytosol)

15. Teichoic acid unsubstituted export (TECAUE)
   Peptidoglycan polymer (n-1 subunits) + Prenol-45n teichoic acid <=> glycerol teichoic acid (n=45), linked, unsubstituted + Undecaprenyl phosphate  (cytosol)

16. Polyglycerol-phosphate alpha-glucosyltransferase (PGPGT)
   Prenol-45n teichoic acid + 45 UDPglucose <=> 45 H+ + Prenol-45n teichoic acid-glucose substituted + 45 UDP  (cytosol)

17. glucosamine-1-phosphate N-acetyltransferase (G1PACT), EC 2.3.1.157
   Acetyl-CoA + D-Glucosamine 1-phosphate => N-Acetyl-D-glucosamine 1-phosphate + CoA + H+  (cytosol)
   Genes: 869304.3.1042_5_4.peg

18. glutamine synthetase (uaaAgld) (GLNSP1), EC 6.3.1.2
   ATP + Ammonium + Undecaprenyl-diphospho-N-acetylmuramoyl-(N-acetylglucosamine)-L-alanyl-D-glutamyl-L-lysyl-D-alanyl-D-alanine => ADP + H+ + phosphate + Undecaprenyl-diphospho-N-acetylmuramoyl-(N-acetylglucosamine)-L-alanyl-D-glutaminyl-L-lysyl-D-alanyl-D-alanine  (cytosol)
   Genes: SPN034183_RS02540

19. Hexadecanoyl(palmitoyl)-glycerol-3-phosphate O-acyltransferase (HDG3PACT)
   Glycerol 3-phosphate + fa6coa,Iso-C16:0 CoA Isohexadecanoyl-CoA <=> 1-hexadecanoyl-sn-glycerol 3-phosphate + CoA  (cytosol)
   Genes: SPN034183_RS00455 and SPN034183_RS04110

20. isoheptadecanoyl-UDP-glucosyltransferase (monoglucosyl) (IHDUDPMG)
   1,2-Diisoheptadecanoyl-sn-glycerol + UDPglucose <=> H+ + Monoglucosyl-1,2 diisoheptadecanoylglycerol + UDP  (cytosol)

21. isoheptadecanoyl-UDP-glucosyltransferase (diglucosyl) (IHDUDPG)
   Monoglucosyl-1,2 diisoheptadecanoylglycerol + UDPglucose <=> Diglucosyl-1,2 diisoheptadecanoylglycerol + H+ + UDP  (cytosol)

22. isoheptadecanoyl-lipoteichoic acid synthesis (n=24), linked, unsubstituted (TECA1SI17), EC 2.7.8.12
   24 CDPglycerol + Diglucosyl-1,2 diisoheptadecanoylglycerol <=> 24 CMP + 24 H+ + Isoheptadecanoyllipoteichoic acid (n=24), linked, unsubstituted  (cytosol)

23. Isoheptadecanoyl-lipoteichoic acid synthesis n=24 linked glucose substituted (TECA2SI17)
   Isoheptadecanoyllipoteichoic acid (n=24), linked, unsubstituted + 24 UDPglucose <=> 24 H+ + Isoheptadecanoyllipoteichoic acid (n=24), linked, glucose substituted + 24 UDP  (cytosol)

24. Isoheptadecanoyl-lipoteichoic acid synthesis n=24 unlinked D-alanine substituted (TECA3SI17)
   24 D-alanine + 24 ATP + Isoheptadecanoyllipoteichoic acid (n=24), linked, unsubstituted => 24 AMP + 24 H2O + Isoheptadecanoyllipoteichoic acid (n=24), linked, D-alanine substituted + 24 Diphosphate  (cytosol)
   Genes: SPN034183_RS10645

25. isoheptadecanoyl-lipoteichoic acid synthesis (n=24), linked, N-acetylglucosamine substituted (TECA5SI17), EC 2.7.8.-
   Isoheptadecanoyllipoteichoic acid (n=24), linked, unsubstituted + 24 UDP-N-acetyl-alpha-D-glucosamine(2-) <=> 24 H+ + Isoheptadecanoyllipoteichoic acid (n=24), linked, N-acetyl-D-glucosamine + 24 UDP  (cytosol)

26. phosphoglucosamine mutase (PGAMT), EC 5.4.2.10
   D-Glucosamine 1-phosphate <=> D-Glucosamine 6-phosphate  (cytosol)
   Genes: 869304.3.1603_3.peg

27. Stearoyl-glycerol-3-phosphate O-acyltransferase (SGAT)
   Glycerol 3-phosphate + Stearoyl-CoA (n-C18:0CoA) => 1-octadecanoyl-sn-glycerol 3-phosphate + CoA  (cytosol)
   Genes: SPN034183_RS04110 and SPN034183_RS00455

28. Stearoyl-UDP-glucosyltransferase monoglucosyl (SUDPMGT)
   1,2-Diacyl-sn-glycerol (dioctadecanoyl, n-C18:0) + UDPglucose => H+ + Monoglucosyl-1,2 distearoylglycerol + UDP  (cytosol)

29. Stearoyl-UDP-glucosyltransferase diglucosyl (SUDPDGT)
   Monoglucosyl-1,2 distearoylglycerol + UDPglucose => Diglucosyl-1,2 distearoylglycerol + H+ + UDP  (cytosol)

30. stearoyl-lipoteichoic acid synthesis (n=24), linked, unsubstituted (TECA1S180), EC 2.7.8.12
   24 CDPglycerol + Diglucosyl-1,2 distearoylglycerol <=> 24 CMP + 24 H+ + Stearoyllipoteichoic acid (n=24), linked, unsubstituted  (cytosol)

31. Stearoyl-lipoteichoic acsd synthesis n=24 linked glucose substituted (TECA2S180)
   Stearoyllipoteichoic acid (n=24), linked, unsubstituted + 24 UDPglucose <=> 24 H+ + Stearoyllipoteichoic acid (n=24), linked, glucose substituted + 24 UDP  (cytosol)

32. Stearoyl-lipoteichoic acid synthesis n=24 unlinked D-alanine substituted (TECA3S180)
   24 D-alanine + 24 ATP + Stearoyllipoteichoic acid (n=24), linked, unsubstituted => 24 AMP + 24 H2O + 24 Diphosphate + Stearoyllipoteichoic acid (n=24), linked, D-alanine substituted  (cytosol)
   Genes: SPN034183_RS10645

33. stearoyl-lipoteichoic acid synthesis (n=24), linked, N-acetylglucosamine substituted (TECA5S180), EC 2.7.8.-
   Stearoyllipoteichoic acid (n=24), linked, unsubstituted + 24 UDP-N-acetyl-alpha-D-glucosamine(2-) <=> 24 H+ + Stearoyllipoteichoic acid (n=24), linked, N-acetyl-D-glucosamine + 24 UDP  (cytosol)

34. Tetradecanoyl-CoA(myristoyl)-glycerol-3-phosphate O-acyltransferase (TDG3PACT)
   Glycerol 3-phosphate + Tetradecanoyl-CoA (n-C14:0CoA) <=> 1-tetradecanoyl-sn-glycerol 3-phosphate + CoA  (cytosol)
   Genes: SPN034183_RS04110 and SPN034183_RS00455

35. anteisoheptadecanoyl-lipoteichoic acid synthesis (n=24), linked, unsubstituted (TECA1SAI17), EC 2.7.8.12
   24 CDPglycerol + Diglucosyl-1,2 dianteisoheptadecanoylglycerol <=> Anteisoheptadecanoyllipoteichoic acid (n=24), linked, unsubstituted + 24 CMP + 24 H+  (cytosol)

36. Anteisoheptadecanoyl-lipoteichoic acid synthesis n=24 linked glucose substituted (TECA2SAI17)
   Anteisoheptadecanoyllipoteichoic acid (n=24), linked, unsubstituted + 24 UDPglucose <=> Anteisoheptadecanoyllipoteichoic acid (n=24), linked, glucose substituted + 24 H+ + 24 UDP  (cytosol)

37. Anteisoheptadecanoyl-lipoteichoic acid synthesis n=24 unlinked D-alanine substituted (TECA3SAI17)
   Anteisoheptadecanoyllipoteichoic acid (n=24), linked, unsubstituted + 24 D-alanine + 24 ATP => Anteisoheptadecanoyllipoteichoic acid (n=24), linked, D-alanine substituted + 24 AMP + 24 H2O + 24 Diphosphate  (cytosol)
   Genes: SPN034183_RS10645

38. anteisoheptadecanoyl-lipoteichoic acid synthesis (n=24), linked, N-acetylglucosamine substituted (TECA5SAI17), EC 2.7.8.-
   Anteisoheptadecanoyllipoteichoic acid (n=24), linked, unsubstituted + 24 UDP-N-acetyl-alpha-D-glucosamine(2-) <=> Anteisoheptadecanoyllipoteichoic acid (n=24), linked, N-acetyl-D-glucosamine + 24 H+ + 24 UDP  (cytosol)

39. Myristoyl-lipoteichoic acid synthesis n=24 unlinked D-alanine substituted (TECA3S140)
   24 D-alanine + 24 ATP + Myristoyllipoteichoic acid (n=24), linked, unsubstituted => 24 AMP + 24 H2O + Myristoyllipoteichoic acid (n=24), linked, D-alanine substituted + 24 Diphosphate  (cytosol)
   Genes: SPN034183_RS10645

40. Palmitoyl-lipoteichoic acid synthesis n=24 unlinked D-alanine substituted (TECA3S160)
   24 D-alanine + 24 ATP + Palmitoyllipoteichoic acid (n=24), linked, unsubstituted => 24 AMP + 24 H2O + Palmitoyllipoteichoic acid (n=24), linked, D-alanine substituted + 24 Diphosphate  (cytosol)
   Genes: SPN034183_RS10645

41. Anteisopentadecanoyl-lipoteichoic acid synthesis n=24 unlinked D-alanine substituted (TECA3SAI15)
   Anteisopentadecanoyllipoteichoic acid (n=24), linked, unsubstituted + 24 D-alanine + 24 ATP => Anteisopentadecanoyllipoteichoic acid (n=24), linked, D-alanine substituted + 24 AMP + 24 H2O + 24 Diphosphate  (cytosol)
   Genes: SPN034183_RS10645

42. Isotetradecanoyl-lipoteichoic acid synthesis n=24 unlinked D-alanine substituted (TECA3SI14)
   24 D-alanine + 24 ATP + Isotetradecanoyllipoteichoic acid (n=24), linked, unsubstituted => 24 AMP + 24 H2O + Isotetradecanoyllipoteichoic acid (n=24), linked, D-alanine substituted + 24 Diphosphate  (cytosol)
   Genes: SPN034183_RS10645

43. Isopentadecanoyl-lipoteichoic acid synthesis n=24 unlinked D-alanine substituted (TECA3SI15)
   24 D-alanine + 24 ATP + Isopentadecanoyllipoteichoic acid (n=24), linked, unsubstituted => 24 AMP + 24 H2O + Isopentadecanoyllipoteichoic acid (n=24), linked, D-alanine substituted + 24 Diphosphate  (cytosol)
   Genes: SPN034183_RS10645

44. Isohexadecanoyl-lipoteichoic acid synthesis n=24 unlinked D-alanine substituted (TECA3SI16)
   24 D-alanine + 24 ATP + Isohexadecanoyllipoteichoic acid (n=24), linked, unsubstituted => 24 AMP + 24 H2O + Isohexadecanoyllipoteichoic acid (n=24), linked, D-alanine substituted + 24 Diphosphate  (cytosol)
   Genes: SPN034183_RS10645

45. UDP-N-acetylenolpyruvoylglucosamine reductase (UAPGR), EC 1.1.1.158
   H+ + NADPH + UDP-N-acetyl-3-O-(1-carboxyvinyl)-D-glucosamine => NADP+ + UDP-N-acetylmuramate  (cytosol)
   Genes: SPN034183_RS06590

46. UDP-N-acetylmuramoyl-L-alanine synthetase (UAMAS), EC 6.3.2.8
   L-alanine + ATP + UDP-N-acetylmuramate => ADP + H+ + phosphate + UDP-N-acetylmuramoyl-L-alanine  (cytosol)
   Genes: SPN034183_RS07210

47. UDP-N-acetylmuramoyl-L-alanyl-D-glutamate synthetase (UAMAGS), EC 6.3.2.9
   ATP + D-Glutamate + UDP-N-acetylmuramoyl-L-alanine => ADP + H+ + phosphate + UDP-N-acetylmuramoyl-L-alanyl-D-glutamate  (cytosol)
   Genes: SPN034183_RS03385

48. UDP-N-acetylmuramoyl-L-alanyl-D-glutamyl-meso-2,6-diaminopimelate synthetase (UAAGDS), EC 6.3.2.13
   meso-2,6-Diaminoheptanedioate + ATP + UDP-N-acetylmuramoyl-L-alanyl-D-glutamate => ADP + H+ + phosphate + UDP-N-acetylmuramoyl-L-alanyl-D-gamma-glutamyl-meso-2,6-diaminopimelate  (cytosol)

49. UDP-N-acetylmuramoyl-L-alanyl-D-glutamyl-meso-2,6-diaminopimeloyl-D-alanyl-D-alanine synthetase (UGMDDS), EC 6.3.2.15
   D-Alanyl-D-alanine + ATP + UDP-N-acetylmuramoyl-L-alanyl-D-gamma-glutamyl-meso-2,6-diaminopimelate => ADP + H+ + phosphate + UDP-N-acetylmuramoyl-L-alanyl-D-glutamyl-meso-2,6-diaminopimeloyl-D-alanyl-D-alanine  (cytosol)

50. Undecaprenyl diphosphate synthase (UDCPDPS), EC 2.5.1.31
   Farnesyl diphosphate + 8 Isopentenyl diphosphate => 8 Diphosphate + Undecaprenyl diphosphate  (cytosol)
   Genes: SPN034183_RS01560

51. URFGTT, EC 2.1.1.-
   2-Octaprenyl-6-methoxy-1,4-benzoquinone + S-Adenosyl-L-methionine => 2-Octaprenyl-3-methyl-6-methoxy-1,4-benzoquinone + S-Adenosyl-L-homocysteine + H+  (cytosol)
   Genes: 869304.3.1623_13.peg

Genes: SPN034183_RS10645, SPN034183_RS10650, SPN034183_RS10655, SPN034183_RS10660, 869304.3.1042_5_4.peg, SPN034183_RS02540, SPN034183_RS00455, SPN034183_RS04110, SPN034183_RS01895, SPN034183_RS09775, SPN034183_RS10285, SPN034183_RS01990, 869304.3.1603_3.peg, SPN034183_RS03390, SPN034183_RS03385, SPN034183_RS07210, SPN034183_RS06590, SPN034183_RS01560, 869304.3.1623_13.peg